AGORA2 Bacillus cereus VDM034: Pyrimidine synthesis
Organism: Bacillus cereus VDM034
21 reactions and 22 genes.

- 2 ATP + L-glutamine + Water + Bicarbonate => 2 ADP + Carbamoyl phosphate + L-glutamate + 2 proton + hydrogenphosphate in the cytosol. Carbamoyl-Phosphate Synthase (Glutamine-Hydrolysing) (EC 6.3.5.5), encoded by 1053248.3.3230_1.peg or 1053248.3.3231_4.peg. Rhea 18636; KEGG R00575; MetaNetX MNXR96485.
- L-aspartate + Carbamoyl phosphate => N-Carbamoyl-L-aspartate + proton + hydrogenphosphate in the cytosol. aspartate carbamoyltransferase (EC 2.1.3.2), encoded by 1053248.3.3233_5.peg. Rhea 20016; KEGG R01397; MetaNetX MNXR96080.
- (S)-dihydroorotate + Water <=> N-Carbamoyl-L-aspartate + proton in the cytosol. Dihydroorotase (EC 3.5.2.3), encoded by 1053248.3.3232_6.peg. Rhea 24299; KEGG R01993; MetaNetX MNXR97428.
- ATP + L-glutamine + Water + UTP => ADP + CTP + L-glutamate + 2 proton + hydrogenphosphate in the cytosol. CTP Synthase (Glutamine) (EC 6.3.4.2), encoded by 1053248.3.4689_19.peg. Rhea 26429; KEGG R00573; MetaNetX MNXR96945.
- Orotate + 5-Phospho-alpha-D-ribose 1-diphosphate => Orotidine 5-phosphate + Diphosphate in the cytosol. Orotidine-5-phosphate pyrophosphate phosphoribosyltransferase (EC 2.4.2.10), encoded by 1053248.3.3226_13.peg. MetaNetX MNXR69599.
- proton + Orotidine 5-phosphate => Carbon dioxide + UMP in the cytosol. Orotidine-5-Phosphate Decarboxylase (EC 4.1.1.23), encoded by 1053248.3.3227_14.peg. Rhea 11599; KEGG R00965; MetaNetX MNXR102190.
- ATP + Uridine => ADP + proton + UMP in the cytosol. Uridine Kinase (ATP:Uridine) (EC 2.7.1.213, 2.7.1.48), encoded by IKO_RS18080 or (WP_002190015.1 or WP_002015274.1 or WP_002142335.1 or IKO_RS12010 or IKO_RS11790 or IKO_RS02340). KEGG R00964; MetaNetX MNXR105162.
- Cytidine + dCTP => CMP + dCDP + proton in the cytosol. cytidine kinase (dCTP:Cytidine) (EC 2.7.1.48), encoded by IKO_RS18080. MetaNetX MNXR73903.
- Cytidine + dUTP => CMP + dUDP + proton in the cytosol. cytidine kinase (dUTP:Cytidine) (EC 2.7.1.48), encoded by IKO_RS18080. MetaNetX MNXR73904.
- Cytidine + dATP => CMP + dADP + proton in the cytosol. cytidine kinase (dATP:Cytidine) (EC 2.7.1.48), encoded by IKO_RS18080. MetaNetX MNXR59265.
- Cytidine + dGTP => CMP + dGDP + proton in the cytosol. cytidine kinase (dGTP:Cytidine) (EC 2.7.1.48), encoded by IKO_RS18080. MetaNetX MNXR73843.
- Cytidine + dTTP => CMP + dTDP + proton in the cytosol. cytidine kinase (dTTP:Cytidine) (EC 2.7.1.48), encoded by IKO_RS18080. MetaNetX MNXR73844.
- GTP + Uridine => GDP + proton + UMP in the cytosol. uridine kinase (GTP:Uridine) (EC 2.7.1.48), encoded by IKO_RS18080 or (WP_002190015.1 or WP_002015274.1 or IKO_RS12010 or WP_002142335.1 or IKO_RS02340 or IKO_RS11790). KEGG R00968; MetaNetX MNXR105163.
- ITP(3-) + Uridine => proton + IDP(3-) + UMP in the cytosol. uridine kinase (ITP:Uridine) (EC 2.7.1.48), encoded by IKO_RS18080 or (WP_002190015.1 or WP_002015274.1 or WP_002142335.1 or IKO_RS12010 or IKO_RS11790 or IKO_RS02340). KEGG R00970; MetaNetX MNXR105164.
- Uridine + UTP => proton + UDP + UMP in the cytosol. uridine kinase (UTP:Uridine) (EC 2.7.1.48), encoded by IKO_RS18080. MetaNetX MNXR73712.
- dCTP + Uridine => dCDP + proton + UMP in the cytosol. uridine kinase (dCTP:Uridine) (EC 2.7.1.48), encoded by IKO_RS18080. MetaNetX MNXR73895.
- dUTP + Uridine => dUDP + proton + UMP in the cytosol. uridine kinase (dUTP:Uridine) (EC 2.7.1.48), encoded by IKO_RS18080. MetaNetX MNXR73896.
- dATP + Uridine => dADP + proton + UMP in the cytosol. uridine kinase (dATP:Uridine) (EC 2.7.1.48), encoded by IKO_RS18080. MetaNetX MNXR59266.
- dGTP + Uridine => dGDP + proton + UMP in the cytosol. uridine kinase (dGTP:Uridine) (EC 2.7.1.48), encoded by IKO_RS18080. MetaNetX MNXR73814.
- dTTP + Uridine => dTDP + proton + UMP in the cytosol. uridine kinase (dTTP:Uridine) (EC 2.7.1.48), encoded by IKO_RS18080. MetaNetX MNXR73845.
- alpha-D-Ribose 5-phosphate + uracil <=> Water + Pseudouridine 5-phosphate in the cytosol. yUMP synthetase (EC 4.2.1.70), encoded by (IKO_RS15220 and (IKO_RS27435 or IKO_RS18825 or IKO_RS25990)) or unknown genes and IKO_RS15640 and IKO_RS19610 and (WP_002030733.1 or IKO_RS04850)). MetaNetX MNXR70083.

Genes: 1053248.3.3233_5.peg, 1053248.3.3230_1.peg, 1053248.3.3231_4.peg, 1053248.3.4689_19.peg, 1053248.3.3232_6.peg, 1053248.3.3227_14.peg, 1053248.3.3226_13.peg, IKO_RS18080, WP_002190015.1, WP_002015274.1, WP_002142335.1, IKO_RS12010, IKO_RS11790, IKO_RS02340, IKO_RS15220, IKO_RS27435, IKO_RS18825, IKO_RS25990, IKO_RS15640, IKO_RS19610, WP_002030733.1, IKO_RS04850